Rpom_02 (C-CoMP-STC/rpom-fba): superpathway of phospholipid biosynthesis I (bacteria)
Organism: an organism or community that the file does not name
6 reactions.
The model file names no subsystems; reactions are grouped by the subsystem or pathway that their identifiers have in BiGG, VMH, KEGG or MetaCyc, so a group may be only a fragment of its pathway.

- sn-glycerol 3-phosphate + Cis-hexadec-9-enoyl-[acyl-carrier protein] (n-C16:1) => a soluble [acyl-carrier protein] + a 1-acyl-sn-glycerol 3-phosphate in the cytosol. Glycerol-3-phosphate O-acyltransferase (EC 2.3.1.15), no gene assigned.
- a 1-acyl-sn-glycerol 3-phosphate + Cis-hexadec-9-enoyl-[acyl-carrier protein] (n-C16:1) => a soluble [acyl-carrier protein] + a 1,2-diacyl-sn-glycerol 3-phosphate in the cytosol. 1-acylglycerol-3-phosphate O-acyltransferase (EC 2.3.1.51), no gene assigned.
- CTP + a 1,2-diacyl-sn-glycerol 3-phosphate + H+ => a CDP-diacylglycerol + diphosphate in the cytosol. CDP diglyceride pyrophosphorylase (EC 2.7.7.41), no gene assigned.
- a CDP-diacylglycerol + sn-glycerol 3-phosphate => CMP + 1-(3-sn-phosphatidyl)-sn-glycerol 3-phosphate + H+ in the cytosol. 3-phosphatidyl-1'-glycerol-3'-phosphate synthase (EC 2.7.8.5), no gene assigned.
- a CDP-diacylglycerol + L-serine => CMP + a 3-O-sn-phosphatidyl-L-serine + H+ in the cytosol. CDP-diacylglycerol-L-serine O-phosphatidyltransferase (EC 2.7.8.8), no gene assigned.
- a 3-O-sn-phosphatidyl-L-serine + H+ => CO2 + 1,2-dipalmitoleoyl-sn-glycero-3-phosphoethanolamine zwitterion in the cytosol. PS decarboxylase (EC 4.1.1.65), no gene assigned.